Nitrogen cycle - Clostridium kluyveri NBRC 12016
KEGG pathway ckr01310
Organism: Clostridium kluyveri NBRC 12016 (Prokaryotes > Bacteria > Clostridia > Clostridium)
Derived from the reference map by orthology, which does not show that the pathway is active here.
Class: Pathway map

Reactions
* Nitrogen => Ammonia. 16 ATP + Nitrogen + 8 Reduced ferredoxin + 8 H+ + 16 H2O <=> 16 Orthophosphate + 16 ADP + 8 Oxidized ferredoxin + 2 Ammonia + Hydrogen (R05185, EC 1.18.6.1). Catalysed by nitrogenase delta subunit: CKR_0321; nitrogenase molybdenum-iron protein alpha chain: CKR_0320, CKR_0464, CKR_0741, CKR_0938, CKR_0946, CKR_0947, CKR_2723; nitrogenase iron protein NifH: CKR_0937, CKR_0949, CKR_2175, CKR_2726; nitrogenase molybdenum-iron protein beta chain: CKR_0322, CKR_0742, CKR_0939, CKR_0948, CKR_0952, CKR_2722, CKR_3242.
* Nitrogen => Ammonia. 12 Reduced ferredoxin + 12 H+ + Nitrogen + 40 ATP + 40 H2O <=> 12 Oxidized ferredoxin + 3 Hydrogen + 2 Ammonia + 40 ADP + 40 Orthophosphate (R12084, EC 1.18.6.2). Catalysed by vanadium-dependent nitrogenase alpha chain: CKR_1620; vanadium-dependent nitrogenase beta chain: CKR_1618; vanadium nitrogenase delta subunit: CKR_1619; vanadium nitrogenase iron protein: CKR_1621.

Modules complete in this genome
* Nitrogen fixation, nitrogen => ammonia (M00175)
